One subsystem of Pseudomonas_aeruginosa_W70332_SEED_model (liaochen1988/Source_code_for_Pseudomonas_Metabolomics_Paper), a genome-scale metabolic model of Pseudomonas aeruginosa: 13 reactions and 13 genes.
The model file names no subsystems; reactions are grouped by the subsystem or pathway that their identifiers have in BiGG, VMH, KEGG or MetaCyc, so a group may be only a fragment of its pathway.

reaction | equation | compartment | EC | gene rule | PMID
D-erythrose 4-phosphate:NAD+ oxidoreductase | H2O + NAD + D-Erythrose4-phosphate → NADH + 2 H+ + 4-Phosphoerythronate | cytosol_0 | 1.2.1.72 | fig|287.6630.peg.1824 or fig|287.6630.peg.607 | -
4-phospho-D-erythronate:NAD+ 2-oxidoreductase | NAD + 4-Phosphoerythronate ⇌ NADH + H+ + 2-Oxo-3-hydroxy-4-phosphobutanoate | cytosol_0 | 1.1.1.290 | fig|287.6630.peg.3990 | -
O-Phospho-4-hydroxy-L-threonine:2-oxoglutarate aminotransferase | 2-Oxoglutarate + 4-(Phosphonooxy)-threonine ⇌ L-Glutamate + 2-Oxo-3-hydroxy-4-phosphobutanoate | cytosol_0 | 2.6.1.52 | fig|287.6630.peg.1853 | -
NAD-dependent threonine 4-phosphate dehydrogenase | NAD + 4-(Phosphonooxy)-threonine ⇌ NADH + H+ + 2-Amino-3-oxo-4-phosphonooxybutyrate | cytosol_0 | 1.1.1.262 | (fig|287.6630.peg.3185 or fig|287.6630.peg.652) or (fig|287.6630.peg.3185 or fig|287.6630.peg.652) | -
rxn05116 | H+ + 2-Amino-3-oxo-4-phosphonooxybutyrate → CO2 + 3-Amino-2-oxopropyl phosphate | cytosol_0 | - | fig|287.6630.peg.652 or fig|287.6630.peg.3185 | -
pyridoxine 5'-phosphate synthase | 1-deoxy-D-xylulose5-phosphate + 3-Amino-2-oxopropyl phosphate → 2 H2O + Phosphate + H+ + Pyridoxine phosphate | cytosol_0 | 2.6.99.2 | fig|287.6630.peg.4768 | -
ATP pyridoxine 5 phosphotransferase | ATP + Pyridoxol ⇌ ADP + H+ + Pyridoxine phosphate | cytosol_0 | 2.7.1.-, 2.7.1.35 | fig|287.6630.peg.6284 or (fig|287.6630.peg.3727 or fig|287.6630.peg.6263) | -
Pyridoxine 5-phosphate:oxygen oxidoreductase (deaminating) | O2 + Pyridoxine phosphate → Pyridoxal phosphate + H2O2 | cytosol_0 | 1.4.3.5 | fig|287.6630.peg.4488 | -
ATP:pyridoxal 5'-phosphotransferase | ATP + Pyridoxal ⇌ ADP + Pyridoxal phosphate + H+ | cytosol_0 | 2.7.1.35 | fig|287.6630.peg.6284 or (fig|287.6630.peg.3727 or fig|287.6630.peg.6263) | -
O-Phospho-4-hydroxy-L-threonine phospho-lyase (adding water) | H2O + 4-(Phosphonooxy)-threonine → Phosphate + 4-Hydroxy-L-threonine | cytosol_0 | 4.2.3.1 | fig|287.6630.peg.1284 | -
ATP:pyridoxal 5'-phosphotransferase | ATP + PM ⇌ ADP + H+ + Pyridoxamine phosphate | cytosol_0 | 2.7.1.35 | fig|287.6630.peg.6284 or (fig|287.6630.peg.3727 or fig|287.6630.peg.6263) | -
Pyridoxamine-5'-phosphate:oxygen oxidoreductase (deaminating) | H2O + O2 + Pyridoxamine phosphate → NH3 + Pyridoxal phosphate + H2O2 | cytosol_0 | 1.4.3.5 | fig|287.6630.peg.4488 | -
Pyridoxine:oxygen oxidoreductase (deaminating) | O2 + Pyridoxol → H2O2 + Pyridoxal | cytosol_0 | 1.1.3.12, 1.4.3.5 | fig|287.6630.peg.1311 or fig|287.6630.peg.1311 | -

Subsystem: Vitamin B6 metabolism